One subsystem of SRR9222043.asm1 (Gibbons-Lab/2021_microbiome_course_data), a genome-scale metabolic model of an organism or community that the file does not name: 6 reactions and 1 gene.
The model file names no subsystems; reactions are grouped by the subsystem or pathway that their identifiers have in BiGG, VMH, KEGG or MetaCyc, so a group may be only a fragment of its pathway.

1. Carboxymycobactin secretion  to periplasm
   Carboxymycobactin T (R=8 carbon, final carbon is carboxyl group) [cytosol] + H+ [periplasm] → Carboxymycobactin T (R=8 carbon, final carbon is carboxyl group) [periplasm] + H+ [cytosol]

2. Carboxymycobactin secretion  to extracellular
   Carboxymycobactin T (R=8 carbon, final carbon is carboxyl group) [periplasm] + H+ [periplasm] → Carboxymycobactin T (R=8 carbon, final carbon is carboxyl group) [extracellular space] + H+ [cytosol]

3. Ferrypioverdine  Pputida specific  Ton dependent transport
   Ferrypyoverdine P putida KT2440 specific [extracellular space] + H+ [periplasm] → Ferrypyoverdine P putida KT2440 specific [periplasm] + H+ [cytosol]

4. Ferrypyoverdine  dissociation reduction  Pputida specific
   2 Ferrypyoverdine P putida KT2440 specific + Reduced pyrroloquinoline-quinone ⇌ 2 Fe2+ + 2 H+ + Pyrroloquinoline-quinone + 2 Pyoverdine P putida specific  (periplasm)

5. Pyoverdine export system
   ATP [cytosol] + H2O [cytosol] + Pyoverdine P putida specific [periplasm] → ADP [cytosol] + H+ [cytosol] + Phosphate [cytosol] + Pyoverdine P putida specific [extracellular space]
   Genes: k141_128_16

6. Ferripyoverdine complex formation  P putida KT2440 specific
   Iron (Fe3+) + Pyoverdine P putida specific ⇌ Ferrypyoverdine P putida KT2440 specific  (extracellular space)
   Genes: none (spontaneous)

Subsystem: Iron uptake and metabolism